iAK692_autotrophy.xml (MEWorkbench/biocomponents): Anaplerotic Reactions
Organism: an organism or community that the file does not name
3 reactions and 3 genes.

1. SP0060, EC 4.1.1.31
   phosphoenolpyruvate + H2O + CO2entry → phosphate + oxaloacetate + H+  (cytosol)
   Genes: SPLC1_S102200

2. SP0061, EC 1.1.1.38
   NAD+ + malate → NADH + CO2 + pyruvate  (cytosol)
   Genes: SPLC1_S171090

3. SP0062, EC 3.6.1.1
   H2O + diphosphate → 2 phosphate + H+  (cytosol)
   Genes: SPLC1_S543300